EMBL GEMs Helicobacter hepaticus ATCC 51449: Exchange and demand reactions
Organism: Helicobacter hepaticus ATCC 51449
164 reactions.

Boundary reactions, extracellular space, both ways: (S)-Propane-1,2-diol; D-Glucose; H2O; H+; L-Leucine; 3-Hydroxypropanoate; L-alanine-D-glutamate-meso-2,6-diaminoheptanedioate; 4-Hydroxybenzaldehyde; 4-Hydroxy-benzyl alcohol; L-Alanine; 4-Hydroxy-L-threonine; Chloride; L-alanine-D-glutamate-meso-2,6-diaminoheptanedioate-D-alanine; 5-Methylthio-D-ribose; L-Arabinose; L Arabinitol; 4-Aminobutanoate; Acetaldehyde; Acetate; Choline; Phosphate; Adenosine; Ammonium; Agmatine; L-Malate; D-Alanyl-D-alanine; L-Asparagine; D-Alanine; L-Glutamine; Glycine; L-Serine; L-Threonine; L-Arginine; Cys-Gly; N-Acetyl-D-glucosamine(anhydrous)N-Acetylmuramic acid; D Arabinose; Ornithine; L-Aspartate; Arsenite; Arsenate; Potassium; L-Proline; Methanol; Calcium; Choline sulfate; Citrate; L-Citrulline; Magnesium; Mn2+; Co2+; Zinc; Succinate; Formate; Cold adapted KDO(2)-lipid (A); Oxalate; CO2; Cu2+; Hydrogen cyanide; Cyanate; O2; L-Glutamate; Cytidine; Decanoate (n-C10:0); D-Lactate; Dimethyl sulfide; Dimethyl sulfoxide; Ethanesulfonate; Ethanesulfonate; Ethanol; H2; Formaldehyde; Fe2+; D-Fructose; Fumarate; D-Glucose 1-phosphate; Sn-Glycero-3-phosphocholine; Sn-Glycero-3-phosphoethanolamine; Glycerophosphoglycerol; Sn-Glycero-3-phospho-1-inositol; Glycerophosphoserine; D-Galactose; D-Gluconate; D-Glucuronate 1-phosphate; D-Glucuronate; Glycerol 3-phosphate; D-Glyceraldehyde; Glycine betaine; Glycerol 2-phosphate; Glycolate; Glycerol; 4-Amino-4-deoxy-L-arabinose modified core oligosaccharide lipid A (G. metallireducens, variant 1); Hydrogen peroxide; Guanine; Hydrogen sulfide; Protoheme; L-Histidine; 4-Hydroxyphenylacetate; Hexanoate (n-C6:0); Taurine; Isocitrate; L-Isoleucine; Indole; Myo-Inositol; Isethionic acid; Isethionate; KDO(2)-lipid IV(A); Lactose; L-alanine-L-glutamate; KDO(2)-lipid (A); L-Lactate; D-Mannose 1-phosphate; Melibiose; L-Methionine; Molybdate; Methanesulfonate; Nitrous oxide; NMN; Nitrite; UMP; Nitrate; Nitric oxide; Undecaprenyl diphosphate galactose-rhamnose-mannose-abequose-acetyl; Octanoate (n-C8:0); Phenylacetaldehyde; Phenylacetic acid; Phenethylamine; Propionate (n-C3:0); L-Prolinylglycine; D-O-Phosphoserine; Putrescine; Pyruvate; Quinate; UDPglucose; Sulfate; L-Tyrosine; L-Valine; Spermidine; Thiocyanate; Urea; Sulfite; Sulfur; Sucrose; Sulfoacetate; Sulfoacetate; D-tartrate; Tetrathionate; Thymidine; Thymine; Trimethylamine; Trimethylamine N-oxide.
Boundary reactions, extracellular space, both ways: Toluene; Trehalose; Thiosulfate; Phosphotyrosine; Xanthine; Xanthosine 5'-phosphate; Xanthosine.
Boundary reactions, cytosol, leaves the system: 2-Octaprenyl-6-hydroxyphenol; P-Cresol; 5'-deoxyribose; Bis-molybdopterin guanine dinucleotide; Lipoate (protein bound); Molybdopterin guanine dinucleotide; (2R,4S)-2-methyl-2,3,3,4-tetrahydroxytetrahydrofuran.